Lysine biosynthesis in Mycobacterium intracellulare (strain ATCC 13950 / DSM 43223 / JCM 6384 / NCTC 13025 / 3600)
Subsystem of Path2Models BMID000000142432, a genome-scale metabolic model of Mycobacterium intracellulare (strain ATCC 13950 / DSM 43223 / JCM 6384 / NCTC 13025 / 3600). It holds 15 reactions and 18 genes.
The model assigns no subsystems; reactions are grouped by the KEGG pathway of their KEGG reaction, so a group may be only a fragment of its pathway. Arrows are two-way because the pipeline did not curate directions.

reaction | equation | compartment | EC | gene rule | PMID
ATP:L-aspartate 4-phosphotransferase | ATP + L-aspartate(1-) ⇌ 4-phosphonato-L-aspartic acid(2-) + ADP | intracellular | 2.7.2.4 | OCU_RS26740 | -
L-Aspartate-4-semialdehyde:NADP+ oxidoreductase (phosphorylating) | H(+) + 4-phosphonato-L-aspartic acid(2-) + NADPH ⇌ L-aspartate 4-semialdehyde + NADP(+) + phosphate | intracellular | 1.2.1.11 | OCU_RS26745 | -
L-Homoserine:NAD+ oxidoreductase | H(+) + NADH(2-) + L-aspartate 4-semialdehyde ⇌ L-homoserine zwitterion + NAD(+) | intracellular | 1.1.1.3 | OCU_RS32770 | -
L-homoserine:NADP+ oxidoreductase | H(+) + L-aspartate 4-semialdehyde + NADPH ⇌ L-homoserine zwitterion + NADP(+) | intracellular | 1.1.1.3 | OCU_RS32770 | -
2,3,4,5-Tetrahydrodipicolinate:NADP+ oxidoreductase | H(+) + NADPH + (S)-2,3-dihydrodipicolinate ⇌ (S)-2,3,4,5-tetrahydrodipicolinate(2-) + NADP(+) | intracellular | 1.3.1.26 | OCU_RS35605 or dapB or OCU_RS41945 | -
2,3,4,5-Tetrahydrodipicolinate:NAD+ oxidoreductase | H(+) + NADH(2-) + (S)-2,3-dihydrodipicolinate ⇌ (S)-2,3,4,5-tetrahydrodipicolinate(2-) + NAD(+) | intracellular | 1.3.1.26 | OCU_RS35605 or dapB or OCU_RS41945 | -
Succinyl-CoA:2,3,4,5-tetrahydropyridine-2,6-dicarboxylate N-succinyltransferase | H2O + (S)-2,3,4,5-tetrahydrodipicolinate(2-) + succinyl-CoA(5-) ⇌ CoA + L-2-succinylamino-6-oxoheptanedioate(3-) | intracellular | 2.3.1.117 | dapD | -
N-Succinyl-L-2,6-diaminoheptanedioate:2-oxoglutarate amino-transferase | L-2-succinylamino-6-oxoheptanedioate(3-) + L-glutamate ⇌ N-(3-carboxylatopropionyl)-LL-2,6-diaminopimelate(2-) + 2-oxoglutarate | intracellular | 2.6.1.17 | OCU_RS29200 | -
N-Succinyl-LL-2,6-diaminoheptanedioate amidohydrolase | succinate(2-) + (2S,6S)-2,6-diaminopimelic acid dizwitterion ⇌ N-(3-carboxylatopropionyl)-LL-2,6-diaminopimelate(2-) + H2O | intracellular | 3.5.1.18 | dapE | -
L-aspartate-4-semialdehyde hydro-lyase [adding pyruvate and cyclizing; (2S,4S)-4-hydroxy-2,3,4,5-tetrahydrodipicolinate-forming] | pyruvate + L-aspartate 4-semialdehyde ⇌ H(+) + H2O + (4S)-4-hydroxy-2,3,4,5-tetrahydro-(2S)-dipicolinate | intracellular | 4.3.3.-, 4.3.3.7 | OCU_RS31445 or OCU_RS33175 or OCU_RS40875 or dapA | -
UDP-N-acetylmuramoyl-L-alanyl-D-glutamyl-meso-2,6-diaminoheptanedioate:D-alanyl-D-alanine ligase(ADP-forming) | H(+) + UDP-N-acetylmuramoyl-L-alanyl-D-glutamyl-6-carboxy-L-lysyl-D-alanyl-D-alanine + ADP + phosphate ⇌ UDP-N-acetylmuramoyl-L-alanyl-D-gamma-glutamyl-meso-2,6-diaminoheptanedioate(4-) + ATP + D-alanyl-D-alanine | intracellular | 6.3.2.10, 6.3.2.15 | OCU_RS36200 | -
UDP-N-acetylmuramoyl-L-alanyl-D-glutamate:(L)-meso-2,6-diaminoheptanedioate gamma-ligase (ADP-forming) | H(+) + UDP-N-acetylmuramoyl-L-alanyl-D-gamma-glutamyl-meso-2,6-diaminoheptanedioate(4-) + ADP + phosphate ⇌ ATP + meso-2,6-diaminopimelic acid dizwitterion + UDP-N-acetylmuramoyl-L-alanyl-D-glutamate(4-) | intracellular | 6.3.2.13 | OCU_RS36195 | -
LL-2,6-Diaminoheptanedioate 2-epimerase | (2S,6S)-2,6-diaminopimelic acid dizwitterion ⇌ meso-2,6-diaminopimelic acid dizwitterion | intracellular | 5.1.1.7 | dapF | -
meso-2,6-diaminoheptanedioate carboxy-lyase (L-lysine-forming) | H(+) + meso-2,6-diaminopimelic acid dizwitterion ⇌ CO(2) + L-lysinium(1+) | intracellular | 4.1.1.20 | lysA or lysA | -
2-Hydroxybutane-1,2,4-tricarboxylate hydro-lyase | H2O + but-1-ene-1,2,4-tricarboxylate ⇌ (2R)-homocitrate | intracellular | 4.2.1.114, 4.2.1.36, 4.2.1.79 | acnA | -

Genes: OCU_RS26740, OCU_RS26745, OCU_RS32770, OCU_RS36200, OCU_RS31445, OCU_RS33175, OCU_RS40875, dapA, OCU_RS35605, dapB, OCU_RS41945, dapD, OCU_RS29200, dapE, dapF, lysA, OCU_RS36195, acnA